Pentose phosphate pathway in Gardnerella vaginalis 1500E
Subsystem of 698957.3 (emmamglass/bacterialvaginosis_interactions), a genome-scale metabolic model of Gardnerella vaginalis 1500E. It holds 13 reactions and 16 genes.
The model file names no subsystems; reactions are grouped by the subsystem or pathway that their identifiers have in BiGG, VMH, KEGG or MetaCyc, so a group may be only a fragment of its pathway.
Identifiers like salx:SALLE_v1c03860 are KEGG genes, often of other species, which seem to stand in for this genome's matching genes.

1. Phosphoglucomutase (rxn34262_c), EC 5.4.2.2, 5.4.2.7
   Ribose 1-phosphate <=> alpha-D-Ribose 5-phosphate  (cytosol)
   Genes: salx:SALLE_v1c03860 or gva:HMPREF0424_0298

2. Transketolase (rxn34273_c), EC 2.2.1.1
   D-Xylulose5-phosphate + alpha-D-Ribose 5-phosphate <=> Glyceraldehyde3-phosphate + Sedoheptulose7-phosphate  (cytosol)
   Genes: gva:HMPREF0424_0902 or apv:Apar_0129

3. Transaldolase (rxn33318_c), EC 2.2.1.2
   Glyceraldehyde3-phosphate + Sedoheptulose7-phosphate <=> D-fructose-6-phosphate + D-Erythrose4-phosphate  (cytosol)
   Genes: gvg:HMPREF0421_20790

4. D-Fructose 6-phosphate:D-glyceraldehyde-3-phosphate glycolaldehyde transferase (rxn27536_c), EC 2.2.1.1
   D-Xylulose5-phosphate + D-Erythrose4-phosphate <=> Glyceraldehyde3-phosphate + 6-O-phosphonato-beta-D-fructofuranose  (cytosol)
   Genes: gva:HMPREF0424_0902 or apv:Apar_0129

5. Ribokinase (rxn33469_c), EC 2.7.1.15
   ATP + D-Ribose <=> ADP + H+ + ribose-5-phosphate  (cytosol)
   Genes: phau:PH4a_17015 or gvg:HMPREF0421_20202

6. 5-phosphoribose isomerase (rxn38284_c), EC 5.3.1.6
   ribose-5-phosphate <=> D-Ribulose5-phosphate  (cytosol)
   Genes: gva:HMPREF0424_0296

7. Phosphogluconate Dehydrogenase (Decarboxylating) (rxn38009_c), EC 1.1.1.351, 1.1.1.44
   6-Phospho-D-gluconate + NADP <=> NADPH + CO2 + D-Ribulose5-phosphate  (cytosol)
   Genes: gva:HMPREF0424_0180 or snu:SPNA45_01674

8. Erythrose-4-Phosphate Epimerase (rxn28146_c), EC 5.1.3.1
   D-Ribulose5-phosphate <=> D-Xylulose5-phosphate  (cytosol)
   Genes: gva:HMPREF0424_0803

9. D-Xylulose 5-Phosphate D-Glyceraldehyde-3-Phosphate-Lyase (Adding Phosphate; Acetyl-Phosphate-Forming) (rxn01187_c), EC 4.1.2.22, 4.1.2.9
   Phosphate + D-Xylulose5-phosphate => H2O + Glyceraldehyde3-phosphate + Acetylphosphate  (cytosol)
   Genes: gvg:HMPREF0421_20576

10. 5-phosphoribose pyrophosphorylase (rxn38273_c), EC 2.7.6.1
   ATP + ribose-5-phosphate <=> AMP + H+ + PRPP  (cytosol)
   Genes: gva:HMPREF0424_1015 or gva:HMPREF0424_1175

11. Deoxyribokinase (rxn01987_c), EC 2.7.1.15
   deoxyribose-5-phosphate + ADP + H+ <=> Thyminose + ATP  (cytosol)
   Genes: phau:PH4a_17015 or gvg:HMPREF0421_20202

12. 6-phosphoglucose dehydrogenase (rxn38115_c), EC 1.1.1.49
   NADP + beta-D-Glucose 6-phosphate <=> NADPH + H+ + 6-phospho-D-glucono-1-5-lactone  (cytosol)
   Genes: gva:HMPREF0424_0185

13. 6-Phosphogluconolactonase (rxn19018_c), EC 3.1.1.31
   6-phospho-D-glucono-1-5-lactone + H2O <=> H+ + 6-Phospho-D-gluconate  (cytosol)
   Genes: gva:HMPREF0424_0183

Genes: gvg:HMPREF0421_20790, salx:SALLE_v1c03860, gva:HMPREF0424_0298, gva:HMPREF0424_0902, apv:Apar_0129, gva:HMPREF0424_0296, phau:PH4a_17015, gvg:HMPREF0421_20202, gva:HMPREF0424_1015, gva:HMPREF0424_1175, gva:HMPREF0424_0180, snu:SPNA45_01674, gva:HMPREF0424_0183, gvg:HMPREF0421_20576, gva:HMPREF0424_0185, gva:HMPREF0424_0803